Rhodosporidium toruloides-GEM_v1.3.0 (ranaabarghout/kinGEMs): Valine, leucine and isoleucine biosynthesis
Organism: Rhodotorula toruloides NP11
22 reactions and 12 genes.
The model file names no subsystems; reactions are grouped by the subsystem or pathway that their identifiers have in BiGG, VMH, KEGG or MetaCyc, so a group may be only a fragment of its pathway.

reaction | equation | compartment | EC | gene rule | PMID
r_0030: 2-oxo-4-methyl-3-carboxypentanoate decarboxylation | (2S)-2-isopropyl-3-oxosuccinate + H+ → 4-methyl-2-oxopentanoate + CO2 | mitochondrion | 2.6.1.42 | RHTO_08045 | -
r_0060: 3-isopropylmalate dehydratase | (2R,3S)-3-isopropylmalate → 2-isopropylmaleic acid + H2O | cytoplasm | 4.2.1.33 | RHTO_07040 | -
r_0023: 2-isopropylmalate hydratase | 2-isopropylmaleic acid + H2O → 2-isopropylmalate | cytoplasm | 4.2.1.33 | RHTO_07040 | -
r_0061: 3-isopropylmalate dehydrogenase | (2R,3S)-3-isopropylmalate + NAD → (2S)-2-isopropyl-3-oxosuccinate + H+ + NADH | cytoplasm | 1.1.1.85 | RHTO_07196 | -
r_0029: 2-oxo-4-methyl-3-carboxypentanoate decarboxylation | (2S)-2-isopropyl-3-oxosuccinate + H+ → 4-methyl-2-oxopentanoate + CO2 | cytoplasm | 2.6.1.42 | RHTO_05760 | -
r_0097: acetolactate synthase | H+ + 2 pyruvate → 2-acetyllactic acid + CO2 | mitochondrion | 2.2.1.6 | (RHTO_03988 and RHTO_03298) or RHTO_03298 | -
r_0096: acetohydroxy acid isomeroreductase | 2-acetyllactic acid + H+ + NADPH → (R)-2,3-dihydroxy-3-methylbutanoate + NADP(+) | mitochondrion | 1.1.1.86 | RHTO_04566 | -
r_0352: dihydroxy-acid dehydratase (2,3-dihydroxy-3-methylbutanoate) | (R)-2,3-dihydroxy-3-methylbutanoate → 3-methyl-2-oxobutanoate + H2O | mitochondrion | 4.2.1.9 | RHTO_06694 or RHTO_08062 | -
r_0025: 2-isopropylmalate synthase | 3-methyl-2-oxobutanoate + acetyl-CoA + H2O → 2-isopropylmalate + CoA + H+ | mitochondrion | 2.3.3.13 | RHTO_03109 | -
r_0663: isoleucine transaminase | 2-oxoglutarate + L-isoleucine → (S)-3-methyl-2-oxopentanoate + L-glutamate | cytoplasm | 2.6.1.42 | RHTO_05760 | -
r_0664: isoleucine transaminase | 2-oxoglutarate + L-isoleucine → (S)-3-methyl-2-oxopentanoate + L-glutamate | mitochondrion | 2.6.1.42 | RHTO_08045 | -
r_0689: L-serine deaminase | L-serine → ammonium + pyruvate | cytoplasm | 4.3.1.17, 4.3.1.19 | RHTO_04169 | -
r_0692: L-threonine deaminase | L-threonine → 2-oxobutanoate + ammonium | cytoplasm | 4.3.1.17, 4.3.1.19 | RHTO_04169 | -
r_0693: L-threonine deaminase | L-threonine → 2-oxobutanoate + ammonium | mitochondrion | 4.3.1.19 | RHTO_06004 | -
r_0016: 2-aceto-2-hydroxybutanoate synthase | 2-oxobutanoate + H+ + pyruvate → (S)-2-acetyl-2-hydroxybutanoate + CO2 | mitochondrion | 2.2.1.6 | (RHTO_03988 and RHTO_03298) or RHTO_03298 | -
r_0669: ketol-acid reductoisomerase (2-aceto-2-hydroxybutanoate) | (S)-2-acetyl-2-hydroxybutanoate + H+ + NADPH → (2R,3R)-2,3-dihydroxy-3-methylpentanoate + NADP(+) | mitochondrion | 1.1.1.86 | RHTO_04566 | -
r_0353: dihydroxy-acid dehydratase (2,3-dihydroxy-3-methylpentanoate) | (2R,3R)-2,3-dihydroxy-3-methylpentanoate → (S)-3-methyl-2-oxopentanoate + H2O | mitochondrion | 4.2.1.9 | RHTO_06694 or RHTO_08062 | -
r_0699: leucine transaminase | 2-oxoglutarate + L-leucine → 4-methyl-2-oxopentanoate + L-glutamate | cytoplasm | 2.6.1.42 | RHTO_05760 | -
r_0700: leucine transaminase | 2-oxoglutarate + L-leucine → 4-methyl-2-oxopentanoate + L-glutamate | mitochondrion | 2.6.1.42 | RHTO_08045 | -
r_1087: valine transaminase | 2-oxoglutarate + L-valine → 3-methyl-2-oxobutanoate + L-glutamate | cytoplasm | 2.6.1.42 | RHTO_05760 | -
r_0024: 2-isopropylmalate synthase | 3-methyl-2-oxobutanoate + acetyl-CoA + H2O → 2-isopropylmalate + CoA + H+ | cytoplasm | 2.3.3.13 | RHTO_03109 | -
r_1088: valine transaminase, mitochondiral | 2-oxoglutarate + L-valine → 3-methyl-2-oxobutanoate + L-glutamate | mitochondrion | 2.6.1.42 | RHTO_08045 | -